Galactose metabolism in Escherichia coli EC1850
Subsystem of AGORA2 Escherichia coli EC1850, a genome-scale metabolic model of Escherichia coli EC1850, version 2.01. It holds 15 reactions and 21 genes.

reaction | equation | compartment | EC | gene rule | PMID
2-dehydro-3-deoxy-6-phosphogalactonate aldolase | 2-Dehydro-3-deoxy-D-galactonate 6-phosphate ⇌ Glyceraldehyde 3-phosphate + Pyruvate | cytosol | 4.1.2.21 | BB97_RS06500 | -
Tagatose-bisphosphate aldolase | D-Tagatose 1,6-biphosphate ⇌ Dihydroxyacetone phosphate + Glyceraldehyde 3-phosphate | cytosol | 4.1.2.40 | BB97_RS06115 | -
galactose-6-phosphate isomerase | 6-Phospho-D-galactose ⇌ D-Tagatose 6-phosphate | cytosol | 5.3.1.26 | BB97_RS24425 or WP_000151715.1 | -
Galactitol-1-phosphate dehydrogenase | Galactitol 1-phosphate + NAD+ ⇌ H+ + NADH + D-Tagatose 6-phosphate | cytosol | 1.1.1.251 | (WP_000844219.1 or BB97_RS11695) or (BB97_RS11695 or WP_000844219.1) | -
galactitol-1-phosphate:NAD+ oxidoreductase | Galactitol 1-phosphate + NAD+ ⇌ L-Tagatose 6-phosphate + NADH | cytosol | - | BB97_RS11695 or WP_000844219.1 | -
3-Ketolactose galactohydrolase | 3-Ketolactose + H2O ⇌ 3-Keto-beta-D-galactose + beta D-glucose | cytosol | - | BB97_RS22915 or WP_000177947.1 | -
b-galactosidase | H2O + Lactose → D-Galactose + D-glucose | cytosol | 3.2.1.23 | (BB97_RS22915 or WP_000177947.1) or (WP_000177947.1 or BB97_RS22915) | -
D-Galactose:NAD+ 1-oxidoreductase | D-Galactose + H+ + NADH ⇌ galactitol + NAD+ | cytosol | - | WP_001186359.1 | -
D-Galactose:NADP+ 1-Oxidoreductase | D-Galactose + H+ + NADPH ⇌ galactitol + NADP+ | cytosol | 1.1.1.21 | WP_001186359.1 | -
Galactokinase | ATP + D-Galactose → ADP + D-galactopyranose 1-phosphate + H+ | cytosol | 2.7.1.6 | WP_000053415.1 or BB97_RS20940 | -
Galactose-1-Phosphate Uridylyltransferase | D-galactopyranose 1-phosphate + H+ + UTP ⇌ Diphosphate + UDP-D-galactose(2-) | cytosol | 2.7.7.10, 2.7.7.64 | BB97_RS20935 or WP_000191541.1 | -
UDPglucose 4-Epimerase | UDPglucose ⇌ UDP-D-galactose(2-) | cytosol | 5.1.3.2 | BB97_RS20930 or BB97_RS12110 or WP_001265448.1 | -
UDPglucose-Hexose-1-Phosphate Uridylyltransferase | D-galactopyranose 1-phosphate + UDPglucose ⇌ D-Glucose 1-phosphate + UDP-D-galactose(2-) | cytosol | 2.7.7.12 | - | -
UTP-Glucose-1-Phosphate Uridylyltransferase | D-Glucose 1-phosphate + H+ + UTP ⇌ Diphosphate + UDPglucose | cytosol | 2.7.7.9 | BB97_RS12115 or WP_000183060.1 or BB97_RS16970 or WP_000718995.1 | -
1,4-Lactone hydroxyacylhydrolase | 1,4-Lactone + H2O ⇌ 4-Hydroxyacid + H+ | cytosol | - | WP_000635546.1 | -